Path2Models BMID000000141862: Carbon fixation pathways in prokaryotes
Organism: Bacillus thuringiensis subsp. konkukian (strain 97-27)
30 reactions and 72 genes.
The model assigns no subsystems; reactions are grouped by the KEGG pathway of their KEGG reaction, so a group may be only a fragment of its pathway. Arrows are two-way because the pipeline did not curate directions.

reaction | equation | compartment | EC | gene rule | PMID
Succinate:CoA ligase (ADP-forming) | ADP + phosphate + succinyl-CoA(5-) ⇌ CoA + succinate(2-) + ATP | intracellular | 6.2.1.4, 6.2.1.5 | BT9727_3576 or BT9727_3577 | -
Succinate:(acceptor) oxidoreductase | H(+) + succinate(2-) + FAD ⇌ H(+) + FADH2 + fumarate(2-) | intracellular | 1.3.5.1, 1.3.99.1 | BT9727_4251 or BT9727_4252 or BT9727_4253 | -
(S)-malate hydro-lyase (fumarate-forming) | H2O + fumarate(2-) ⇌ (S)-malate | intracellular | 4.2.1.2 | BT9727_0401 or BT9727_1617 or MetaCyc_GJID_461_MONOMER or MetaCyc_GJID_1703_MONOMER | -
(S)-malate:NAD+ oxidoreductase | H(+) + NADH(2-) + oxaloacetate ⇌ NAD(+) + (S)-malate | intracellular | 1.1.1.299, 1.1.1.37, 1.1.1.38 | BT9727_4321 or MetaCyc_GJID_4392_MONOMER or MetaCyc_GJID_4403_MONOMER | -
succinyl-CoA:malate CoA-transferase | succinyl-CoA(5-) + (S)-malate ⇌ (S)-malyl-CoA + succinate(2-) | intracellular | 2.8.3.- | BT9727_3576 or BT9727_3577 | -
(S)-3-Hydroxybutanoyl-CoA:NAD+ oxidoreductase | H(+) + NADH(2-) + acetoacetyl-CoA(4-) ⇌ (S)-3-hydroxybutanoyl-CoA(4-) + NAD(+) | intracellular | 1.1.1.157, 1.1.1.211, 1.1.1.35 | BT9727_4719 or BT9727_5027 | -
(S)-3-Hydroxybutanoyl-CoA hydro-lyase | H2O + crotonoyl-CoA(4-) ⇌ (S)-3-hydroxybutanoyl-CoA(4-) | intracellular | 4.2.1.-, 4.2.1.116, 4.2.1.17, 4.2.1.55 | BT9727_4259 | -
5-methyltetrahydrofolate:NAD+ oxidoreductase | H(+) + NADH(2-) + (6R)-5,10-methylenetetrahydrofolate ⇌ 5-methyltetrahydrofolate(2-) + NAD(+) | intracellular | 1.5.1.20 | - | -
isocitrate hydro-lyase (cis-aconitate-forming) | H2O + cis-aconitate(3-) ⇌ isocitrate(3-) | intracellular | 4.2.1.3 | BT9727_3370 | -
Isocitrate:NADP+ oxidoreductase (decarboxylating) | CO(2) + 2-oxoglutarate + NADPH ⇌ NADP(+) + isocitrate(3-) | intracellular | 1.1.1.42 | BT9727_4322 | -
3-oxopropanoate:NADP+ oxidoreductase (CoA-malonylating) | H(+) + malonyl-CoA(5-) + NADPH ⇌ CoA + 3-oxopropanoate + NADP(+) | intracellular | 1.2.1.-, 1.2.1.18, 1.2.1.75 | BT9727_2130 or BT9727_2297 | -
5,10-methylenetetrahydrofolate:NADP+ oxidoreductase | (6R)-5,10-methylenetetrahydrofolate + NADP(+) ⇌ (6R)-5,10-methenyltetrahydrofolate + NADPH | intracellular | 1.5.1.5 | BT9727_3923 or MetaCyc_GJID_3996_MONOMER | -
5,10-Methenyltetrahydrofolate 5-hydrolase (decyclizing) | H2O + (6R)-5,10-methenyltetrahydrofolate ⇌ H(+) + 10-formyltetrahydrofolate(2-) | intracellular | 3.5.4.9, 6.3.4.3 | BT9727_3923 | -
Formate:tetrahydrofolate ligase (ADP-forming) | ATP + formate + (6S)-5,6,7,8-tetrahydrofolate ⇌ 10-formyltetrahydrofolate(2-) + ADP + phosphate | intracellular | 3.5.4.9, 6.3.4.3 | BT9727_1938 or BT9727_0269 or BT9727_0270 or MetaCyc_GJID_2021_MONOMER | -
formate:NADP+ oxidoreductase | formate + NADP(+) ⇌ CO(2) + NADPH | intracellular | 1.2.1.2, 1.2.1.43 | BT9727_0499 or BT9727_3331 | -
2-oxoglutarate:ferredoxin oxidoreductase (decarboxylating) | 2 H(+) + CO(2) + 2 reduced ferredoxin + succinyl-CoA(5-) ⇌ CoA + 2 oxidized ferredoxin + 2-oxoglutarate | intracellular | 1.2.7.3 | BT9727_3514 or BT9727_3515 or BT9727_1157 or BT9727_1158 or BT9727_2536 or BT9727_3712 or BT9727_3906 | -
pyruvate:ferredoxin 2-oxidoreductase (CoA-acetylating) | H(+) + CO(2) + reduced ferredoxin + acetyl-CoA(4-) ⇌ CoA + oxidized ferredoxin + pyruvate | intracellular | 1.2.7.-, 1.2.7.1 | BT9727_0424 or BT9727_2536 or BT9727_2537 or BT9727_2538 or BT9727_2539 or BT9727_3712 or BT9727_3713 or BT9727_3714 or BT9727_3715 or BT9727_3906 or MetaCyc_GJID_3589_MONOMER | -
Pyruvate:carbon-dioxide ligase (ADP-forming) | pyruvate + ATP + bicarbonate ⇌ H(+) + oxaloacetate + ADP + phosphate | intracellular | 6.4.1.1 | BT9727_3690 or MetaCyc_GJID_3763_MONOMER | -
acetyl-CoA:oxaloacetate C-acetyltransferase [(pro-S)-carboxymethyl-forming, ADP-phosphorylating] | CoA + citrate + ATP ⇌ acetyl-CoA(4-) + oxaloacetate + ADP + phosphate | intracellular | 2.3.3.8, 4.1.3.6 | BT9727_2125 or BT9727_4323 | -
Acetate:CoA ligase (AMP-forming) | diphosphate(3-) + AMP + acetyl-CoA(4-) ⇌ CoA + acetate + ATP | intracellular | 6.2.1.1 | BT9727_2333 or BT9727_4379 or BT9727_4394 or MetaCyc_GJID_2413_MONOMER or MetaCyc_GJID_4450_MONOMER or MetaCyc_GJID_4465_MONOMER | -
ATP:acetate phosphotransferase | acetyl phosphate(2-) + ADP ⇌ acetate + ATP | intracellular | 2.7.2.1, 2.7.2.15 | BT9727_4371 or MetaCyc_GJID_4442_MONOMER | -
Acetyl-CoA:acetyl-CoA C-acetyltransferase | CoA + acetoacetyl-CoA(4-) ⇌ 2 acetyl-CoA(4-) | intracellular | 2.3.1.16, 2.3.1.9 | BT9727_3379 or BT9727_3765 or BT9727_5028 | -
acetyl-CoA:phosphate acetyltransferase | CoA + acetyl phosphate(2-) ⇌ acetyl-CoA(4-) + phosphate | intracellular | 2.3.1.8 | BT9727_5068 or MetaCyc_GJID_5160_MONOMER | -
Acetyl-CoA:carbon-dioxide ligase (ADP-forming) | H(+) + malonyl-CoA(5-) + ADP + phosphate ⇌ acetyl-CoA(4-) + ATP + bicarbonate | intracellular | 6.4.1.2 | BT9727_2328 or BT9727_2329 or BT9727_3926 or BT9727_3927 or BT9727_4329 or BT9727_4330 | -
phosphate:oxaloacetate carboxy-lyase (adding phosphate;phosphoenolpyruvate-forming) | H(+) + oxaloacetate + phosphate ⇌ CO(2) + H2O + phosphoenolpyruvate | intracellular | 4.1.1.31 | BT9727_4501 | -
ATP:pyruvate,water phosphotransferase | H2O + pyruvate + ATP ⇌ 2 H(+) + AMP + phosphoenolpyruvate + phosphate | intracellular | 2.7.9.2 | BT9727_2868 or BT9727_3123 or BT9727_4327 or MetaCyc_GJID_2946_MONOMER | -
citrate hydro-lyase (cis-aconitate-forming) | H2O + cis-aconitate(3-) ⇌ citrate | intracellular | 4.2.1.3, 4.2.1.4 | BT9727_3370 or MetaCyc_GJID_3446_MONOMER | -
Methylmalonyl-CoA epimerase | (R)-methylmalonyl-CoA(5-) ⇌ (S)-methylmalonyl-CoA(5-) | intracellular | 5.1.99.1 | BT9727_1752 | -
Vinylacetyl-CoA delta3-delta2-isomerase | crotonoyl-CoA(4-) ⇌ vinylacetyl-CoA(4-) | intracellular | 5.3.3.3 | - | -
4-hydroxybutanoyl-CoA hydro-lyase | H2O + vinylacetyl-CoA(4-) ⇌ 4-hydroxybutyryl-CoA(4-) | intracellular | 4.2.1.120 | - | -